SRR9205757.asm1 (Gibbons-Lab/2021_microbiome_course_data): Cell Envelope Biosynthesis
Organism: an organism or community that the file does not name
44 reactions and 34 genes.
The model file names no subsystems; reactions are grouped by the subsystem or pathway that their identifiers have in BiGG, VMH, KEGG or MetaCyc, so a group may be only a fragment of its pathway.

1. 3-hydroxyacyl-[acyl-carrier-protein] dehydratase (n-C8:0), EC 2.3.1.-, 2.3.1.85, 2.3.1.86, 4.2.1.58, 4.2.1.59, 4.2.1.61
   (R)-3-Hydroxyoctanoyl-[acyl-carrier protein] -> H2O + Trans-Oct-2-enoyl-[acyl-carrier protein]  (cytosol)
   Genes: k141_249_68

2. Enoyl-[acyl-carrier-protein] reductase (NADH) (n-C8:0), EC 2.3.1.-
   H+ + NADH + Trans-Oct-2-enoyl-[acyl-carrier protein] -> NAD+ + Octanoyl-ACP (n-C8:0ACP)  (cytosol)
   Genes: k141_33_19

3. Fatty-acyl-ACP hydrolase, EC 3.1.2.21
   H2O + Octanoyl-ACP (n-C8:0ACP) -> Acyl carrier protein + H+ + Octanoate (n-C8:0)  (cytosol)

4. Acyl-[acyl-carrier-protein] synthetase  (n-C14:1), EC 6.2.1.20
   Acyl carrier protein + ATP + Tetradecenoate (n-C14:1) -> AMP + Diphosphate + Cis-tetradec-7-enoyl-[acyl-carrier protein] (n-C14:1)  (cytosol)
   Genes: k141_287_283 or k141_288_11 or (k141_266_171 and k141_288_11) or (k141_288_11 and k141_75_6)

5. Acyl-[acyl-carrier-protein] synthetase  (n-C16:1)
   Acyl carrier protein + ATP + Hexadecenoate (n-C16:1) -> AMP + Cis-hexadec-9-enoyl-[acyl-carrier protein] (n-C16:1) + Diphosphate  (cytosol)
   Genes: k141_287_283 or k141_288_11 or (k141_266_171 and k141_288_11) or (k141_288_11 and k141_75_6)

6. Acyl-[acyl-carrier-protein] synthetase  (n-C12:0), EC 6.2.1.
   Acyl carrier protein + ATP + Dodecanoate (n-C12:0) -> AMP + Dodecanoyl-ACP (n-C12:0ACP) + Diphosphate  (cytosol)
   Genes: k141_287_283 or k141_288_11 or (k141_266_171 and k141_288_11) or (k141_288_11 and k141_75_6)

7. Acyl-[acyl-carrier-protein] synthetase  (n-C8:0), EC 6.2.1.
   Acyl carrier protein + ATP + Octanoate (n-C8:0) -> AMP + Octanoyl-ACP (n-C8:0ACP) + Diphosphate  (cytosol)
   Genes: k141_287_283 or k141_288_11 or (k141_266_171 and k141_288_11) or (k141_288_11 and k141_75_6)

8. D-alanine-D-alanine ligase (reversible), EC 6.3.2.4
   2 D-Alanine + ATP <-> ADP + D-Alanyl-D-alanine + H+ + Phosphate  (cytosol)
   Genes: k141_190_153 or k141_288_356

9. UDP-N-acetylmuramoyl-L-alanyl-D-glutamyl-meso-2,6-diaminopimeloyl-D-alanyl-D-alanine synthetase, EC 6.3.2.10
   D-Alanyl-D-alanine + ATP + UDP-N-acetylmuramoyl-L-alanyl-D-gamma-glutamyl-meso-2,6-diaminopimelate -> ADP + H+ + Phosphate + UDP-N-acetylmuramoyl-L-alanyl-D-glutamyl-meso-2,6-diaminopimeloyl-D-alanyl-D-alanine  (cytosol)
   Genes: k141_288_292

10. Phospho-N-acetylmuramoyl-pentapeptide-transferase (meso-2,6-diaminopimelate), EC 2.7.8.13
   Undecaprenyl phosphate + UDP-N-acetylmuramoyl-L-alanyl-D-glutamyl-meso-2,6-diaminopimeloyl-D-alanyl-D-alanine -> Undecaprenyl-diphospho-N-acetylmuramoyl-L-alanyl-D-glutamyl-meso-2,6-diaminopimeloyl-D-alanyl-D-alanine + UMP  (cytosol)
   Genes: k141_288_109

11. UDP-N-acetylglucosamine-N-acetylmuramyl-(pentapeptide)pyrophosphoryl-undecaprenol N-acetylglucosamine transferase, EC 2.4.1.227
   UDP-N-acetyl-D-glucosamine + Undecaprenyl-diphospho-N-acetylmuramoyl-L-alanyl-D-glutamyl-meso-2,6-diaminopimeloyl-D-alanyl-D-alanine -> H+ + Undecaprenyl-diphospho-N-acetylmuramoyl-(N-acetylglucosamine)-L-ala-D-glu-meso-2,6-diaminopimeloyl-D-ala-D-ala + UDP  (cytosol)
   Genes: k141_288_106

12. Fatty-acid-CoA ligase (decanoate transport via vectoral Co-A coupling)
   ATP [cytosol] + CoA [cytosol] + Decanoate (n-C10:0) [periplasm] + H+ [periplasm] -> AMP [cytosol] + Decanoyl-CoA (n-C10:0CoA) [cytosol] + H+ [cytosol] + Diphosphate [cytosol]
   Genes: k141_287_283 or k141_288_407 or k141_33_366 or k141_344_352

13. Fatty-acid-CoA thioesterase (decanoate), EC 3.1.2.2
   Decanoyl-CoA (n-C10:0CoA) + H2O -> CoA + Decanoate (n-C10:0) + H+  (cytosol)

14. Fatty-acid-CoA ligase (dodecanoate transport via vectoral Co-A coupling)
   ATP [cytosol] + CoA [cytosol] + Dodecanoate (n-C12:0) [periplasm] + H+ [periplasm] -> AMP [cytosol] + Dodecanoyl-CoA (n-C12:0CoA) [cytosol] + H+ [cytosol] + Diphosphate [cytosol]
   Genes: k141_287_283 or k141_288_407 or k141_33_366 or k141_344_352

15. Fatty-acid-CoA thioesterase (dodecanoate), EC 3.1.2.2
   Dodecanoyl-CoA (n-C12:0CoA) + H2O -> CoA + Dodecanoate (n-C12:0) + H+  (cytosol)

16. Fatty-acid-CoA ligase (tetradecanoate transport via vectoral Co-A coupling)
   ATP [cytosol] + CoA [cytosol] + H+ [periplasm] + Tetradecanoate (n-C14:0) [periplasm] -> AMP [cytosol] + H+ [cytosol] + Diphosphate [cytosol] + Tetradecanoyl-CoA (n-C14:0CoA) [cytosol]
   Genes: k141_287_283 or k141_288_407 or k141_33_366 or k141_344_352

17. Fatty-acid-CoA thioesterase (tetradecanoate), EC 3.1.2.2
   H2O + Tetradecanoyl-CoA (n-C14:0CoA) -> CoA + H+ + Tetradecanoate (n-C14:0)  (cytosol)

18. Fatty-acid-CoA ligase (tetradecenoate transport via vectoral Co-A coupling)
   ATP [cytosol] + CoA [cytosol] + H+ [periplasm] + Tetradecenoate (n-C14:1) [periplasm] -> AMP [cytosol] + H+ [cytosol] + Diphosphate [cytosol] + Tetradecenoyl-CoA (n-C14:1CoA) [cytosol]
   Genes: k141_287_283 or k141_288_407 or k141_33_366 or k141_344_352

19. Fatty-acid-CoA thioesterase (tetradecenoate)
   H2O + Tetradecenoyl-CoA (n-C14:1CoA) -> CoA + H+ + Tetradecenoate (n-C14:1)  (cytosol)

20. Fatty-acid-CoA ligase (hexadecanoate transport via vectoral Co-A coupling)
   ATP [cytosol] + CoA [cytosol] + H+ [periplasm] + Hexadecanoate (n-C16:0) [periplasm] -> AMP [cytosol] + H+ [cytosol] + Palmitoyl-CoA (n-C16:0CoA) [cytosol] + Diphosphate [cytosol]
   Genes: k141_287_283 or k141_288_407 or k141_33_366 or k141_344_352

21. Fatty-acid-CoA thioesterase (hexadecanoate), EC 3.1.2.2, 3.1.2.22
   H2O + Palmitoyl-CoA (n-C16:0CoA) -> CoA + H+ + Hexadecanoate (n-C16:0)  (cytosol)

22. Fatty-acid-CoA ligase (hexadecenoate transport via vectoral Co-A coupling)
   ATP [cytosol] + CoA [cytosol] + H+ [periplasm] + Hexadecenoate (n-C16:1) [periplasm] -> AMP [cytosol] + H+ [cytosol] + Hexadecenoyl-CoA (n-C16:1CoA) [cytosol] + Diphosphate [cytosol]
   Genes: k141_287_283 or k141_288_407 or k141_33_366 or k141_344_352

23. Fatty-acid-CoA thioesterase (hexadecenoate)
   H2O + Hexadecenoyl-CoA (n-C16:1CoA) -> CoA + H+ + Hexadecenoate (n-C16:1)  (cytosol)

24. Fatty-acid-CoA ligase (octadecanoate transport via vectoral Co-A coupling)
   ATP [cytosol] + CoA [cytosol] + H+ [periplasm] + Octadecanoate (n-C18:0) [periplasm] -> AMP [cytosol] + H+ [cytosol] + Diphosphate [cytosol] + Stearoyl-CoA (n-C18:0CoA) [cytosol]
   Genes: k141_287_283 or k141_288_407 or k141_33_366 or k141_344_352

25. Fatty-acid-CoA ligase (octadecenoate transport via vectoral Co-A coupling)
   ATP [cytosol] + CoA [cytosol] + H+ [periplasm] + Octadecenoate (n-C18:1) [periplasm] -> AMP [cytosol] + H+ [cytosol] + Octadecenoyl-CoA (n-C18:1CoA) [cytosol] + Diphosphate [cytosol]
   Genes: k141_287_283 or k141_288_407 or k141_33_366 or k141_344_352

26. Fatty-acid-CoA thioesterase (octadecenoate)
   H2O + Octadecenoyl-CoA (n-C18:1CoA) -> CoA + H+ + Octadecenoate (n-C18:1)  (cytosol)

27. Fatty-acid-CoA ligase (hexanoate transport via vectoral Co-A coupling)
   ATP [cytosol] + CoA [cytosol] + H+ [periplasm] + Hexanoate (n-C6:0) [periplasm] -> AMP [cytosol] + H+ [cytosol] + Hexanoyl-CoA (n-C6:0CoA) [cytosol] + Diphosphate [cytosol]
   Genes: k141_287_283 or k141_288_407 or k141_33_366 or k141_344_352

28. Fatty-acid-CoA thioesterase (hexanoate)
   H2O + Hexanoyl-CoA (n-C6:0CoA) -> CoA + H+ + Hexanoate (n-C6:0)  (cytosol)

29. Fatty-acid-CoA ligase (octanoate transport via vectoral Co-A coupling)
   ATP [cytosol] + CoA [cytosol] + H+ [periplasm] + Octanoate (n-C8:0) [periplasm] -> AMP [cytosol] + H+ [cytosol] + Octanoyl-CoA (n-C8:0CoA) [cytosol] + Diphosphate [cytosol]
   Genes: k141_287_283 or k141_288_407 or k141_33_366 or k141_344_352

30. Glucosamine-1-phosphate N-acetyltransferase, EC 2.3.1.157, 2.3.1.4
   Acetyl-CoA + D-Glucosamine 1-phosphate -> N-Acetyl-D-glucosamine 1-phosphate + CoA + H+  (cytosol)
   Genes: k141_190_130 or k141_349_95 or k141_83_59

31. UDP-N-acetylglucosamine diphosphorylase, EC 2.7.7.23
   N-Acetyl-D-glucosamine 1-phosphate + H+ + UTP -> Diphosphate + UDP-N-acetyl-D-glucosamine  (cytosol)
   Genes: k141_190_130 or k141_349_95 or k141_83_59

32. UDP-N-acetylglucosamine 1-carboxyvinyltransferase, EC 2.5.1.7
   Phosphoenolpyruvate + UDP-N-acetyl-D-glucosamine -> Phosphate + UDP-N-acetyl-3-O-(1-carboxyvinyl)-D-glucosamine  (cytosol)
   Genes: k141_142_16

33. UDP-N-acetylenolpyruvoylglucosamine reductase, EC 1.3.1.98
   H+ + NADPH + UDP-N-acetyl-3-O-(1-carboxyvinyl)-D-glucosamine -> NADP+ + UDP-N-acetylmuramate  (cytosol)
   Genes: k141_190_12 or k141_287_197

34. UDP-N-acetylmuramoyl-L-alanine synthetase, EC 6.3.2.8
   L-Alanine + ATP + UDP-N-acetylmuramate -> ADP + H+ + Phosphate + UDP-N-acetylmuramoyl-L-alanine  (cytosol)
   Genes: k141_288_105 or k141_288_108

35. UDP-N-acetylmuramoyl-L-alanyl-D-glutamate synthetase, EC 6.3.2.9
   ATP + D-Glutamate + UDP-N-acetylmuramoyl-L-alanine -> ADP + H+ + Phosphate + UDP-N-acetylmuramoyl-L-alanyl-D-glutamate  (cytosol)
   Genes: k141_288_108

36. UDP-N-acetylmuramoyl-L-alanyl-D-glutamyl-meso-2,6-diaminopimelate synthetase, EC 6.3.2.13
   Meso-2,6-Diaminoheptanedioate + ATP + UDP-N-acetylmuramoyl-L-alanyl-D-glutamate -> ADP + H+ + Phosphate + UDP-N-acetylmuramoyl-L-alanyl-D-gamma-glutamyl-meso-2,6-diaminopimelate  (cytosol)
   Genes: k141_288_110

37. UTP-glucose-1-phosphate uridylyltransferase (irreversible), EC 2.7.7.64, 2.7.7.9
   D-Glucose 1-phosphate + H+ + UTP -> Diphosphate + UDPglucose  (cytosol)
   Genes: k141_114_61 or k141_349_95

38. Glutamine-fructose-6-phosphate transaminase, EC 2.6.1.16
   D-Fructose 6-phosphate + L-Glutamine -> D-Glucosamine 6-phosphate + L-Glutamate  (cytosol)
   Genes: k141_287_111

39. Phosphoglucosamine mutase, EC 5.4.2.10
   D-Glucosamine 1-phosphate <-> D-Glucosamine 6-phosphate  (cytosol)
   Genes: k141_33_28 or k141_86_144

40. Glutamate racemase, EC 5.1.1.3
   D-Glutamate <-> L-Glutamate  (cytosol)
   Genes: k141_288_367

41. Mannose-1-phosphate guanylyltransferase (GDP), EC 2.7.7.22
   GDP + H+ + D-Mannose 1-phosphate -> GDP-D-mannose + Phosphate  (cytosol)
   Genes: k141_287_121 or k141_287_154 or k141_33_367

42. Myo-inositol 1-phosphatase, EC 3.1.3.25
   H2O + 1D-myo-Inositol 1-phosphate -> Myo-Inositol + Phosphate  (cytosol)
   Genes: k141_33_333

43. Undecaprenyl-diphosphatase
   H2O + Undecaprenyl diphosphate -> H+ + Phosphate + Undecaprenyl phosphate  (cytosol)
   Genes: k141_275_7 or k141_300_224

44. Undecaprenyl-diphosphatase (periplasm)
   H2O + Undecaprenyl diphosphate -> H+ + Phosphate + Undecaprenyl phosphate  (extracellular space)
   Genes: k141_300_224